Nitrogen cycle - Burkholderiales bacterium GJ-E10
KEGG pathway bbag01310
Organism: Burkholderiales bacterium GJ-E10 (Prokaryotes > Bacteria > Betaproteobacteria > unclassified Burkholderiales)
Projected from a reference pathway through KEGG orthologs, so not all of it need apply to this organism.
Only part of this genome's gene assignments is listed here.
Class: Pathway map

Assimilatory nitrate reduction, nitrate => ammonia (module M00531, complete in this genome)
Step 1: Nitrate => Nitrite. Nitrite + Acceptor + H2O <=> Nitrate + Reduced acceptor (R00798, EC 1.7.99.-). Catalysed by assimilatory nitrate reductase catalytic subunit: E1O_19290.
Step 2: Nitrite => Ammonia. Ammonia + 3 NAD+ + 2 H2O <=> Nitrite + 3 NADH + 3 H+ (R00787, EC 1.7.1.4). Catalysed by nitrite reductase [NAD(P)H] small subunit: E1O_19300; nitrite reductase [NAD(P)H] large subunit: E1O_19310. Alternatively: Ammonia + 3 NADP+ + 2 H2O <=> Nitrite + 3 NADPH + 3 H+ (R00789, EC 1.7.1.4). Catalysed by nitrite reductase [NAD(P)H] small subunit: E1O_19300; nitrite reductase [NAD(P)H] large subunit: E1O_19310.

Further reactions
Nitrogen => Ammonia. 16 ATP + Nitrogen + 8 Reduced ferredoxin + 8 H+ + 16 H2O <=> 16 Orthophosphate + 16 ADP + 8 Oxidized ferredoxin + 2 Ammonia + Hydrogen (R05185, EC 1.18.6.1). Catalysed by nitrogenase molybdenum-iron protein alpha chain: E1O_13730; nitrogenase iron protein NifH: E1O_13740; nitrogenase molybdenum-iron protein beta chain: E1O_13720.

Modules complete in this genome
Assimilatory nitrate reduction, nitrate => ammonia (M00531)
Nitrogen fixation, nitrogen => ammonia (M00175)
